Aminoacyl-tRNA biosynthesis - Rhodoferax sp. GW822-FHT02A01
KEGG pathway rhog00970
Organism: Rhodoferax sp. GW822-FHT02A01 (Prokaryotes > Bacteria > Betaproteobacteria > Rhodoferax)
Genes are placed on KEGG's reference pathway by orthology. The organism may not use every step.
Only part of this genome's gene assignments is listed here.
Class: Genetic Information Processing > Translation

## Reactions
Glycine => Glycyl-tRNA(Gly). ATP + Glycine + tRNA(Gly) <=> AMP + Diphosphate + Glycyl-tRNA(Gly) (R03654, EC 6.1.1.14). Catalysed by glycyl-tRNA synthetase alpha chain: glyQ (AAGF34_01905).
L-Serine => L-Seryl-tRNA(Ser). ATP + L-Serine + tRNA(Ser) <=> AMP + Diphosphate + L-Seryl-tRNA(Ser) (R03662, EC 6.1.1.11). Catalysed by seryl-tRNA synthetase: serS (AAGF34_00020).
L-Glutamate => L-Glutamyl-tRNA(Glu). tRNA(Glu) + L-Glutamate + ATP <=> L-Glutamyl-tRNA(Glu) + Diphosphate + AMP (R05578, EC 6.1.1.17). Catalysed by glutamyl-tRNA synthetase: gltX (AAGF34_24965).
L-Serine => L-Seryl-tRNA(Sec). ATP + L-Serine + tRNA(Sec) <=> AMP + Diphosphate + L-Seryl-tRNA(Sec) (R08218, EC 6.1.1.11). Catalysed by seryl-tRNA synthetase: serS.
